Fatty acid degradation - Alteromonas sp. 4B03
KEGG pathway alts00071
Organism: Alteromonas sp. 4B03 (Prokaryotes > Bacteria > other Gammaproteobacteria > Alteromonas)
The steps and any description are KEGG's general ones. This genome's genes are matched to them by orthology.
Only part of this genome's gene assignments is listed here.
Class: Metabolism > Lipid metabolism

[Reactions]
Primary alcohol <=> Aldehyde. Primary alcohol + NAD+ <=> Aldehyde + NADH + H+ (R00623, EC 1.1.1.1). Catalysed by S-(hydroxymethyl)glutathione dehydrogenase / alcohol dehydrogenase: VYL94_15175.
